iCN718 strain model 470.2931: Nicotinate and nicotinamide metabolism
Organism: Acinetobacter baumannii strain 470.2931
18 reactions and 16 genes.

1. L-aspartate oxidase (ASPO5), EC 1.5.99
   L-Aspartate + Fumarate => H+ + Iminoaspartate + Succinate  (cytosol)
   Genes: ABAYE0935

2. Quinolinate synthase (QULNS), EC 2.5.1.72
   Dihydroxyacetone phosphate + Iminoaspartate => 2 H2O + Phosphate + Quinolinate  (cytosol)
   Genes: ABAYE3104

3. Nicotinate-nucleotide diphosphorylase (carboxylating) (NNDPR), EC 2.4.2.19
   2 H+ + 5-Phospho-alpha-D-ribose 1-diphosphate + Quinolinate => CO2 + Nicotinate D-ribonucleotide + Diphosphate  (cytosol)
   Genes: ABAYE3823

4. 5'-nucleotidase (NT5C), EC 3.1.3.-, 3.1.3.5
   H2O + Nicotinate D-ribonucleotide => Nicotinate D-ribonucleoside + Phosphate  (cytosol)
   Genes: ABAYE1047 or ABAYE1886

5. NAPRTase (rev) (NAPRT), EC 2.4.2.11
   Nicotinate D-ribonucleotide + Diphosphate => H+ + Nicotinate + 5-Phospho-alpha-D-ribose 1-diphosphate  (cytosol)
   Genes: ABAYE0102

6. Nicotinate-nucleotide adenylyltransferase (NNATr), EC 2.7.7.1, 2.7.7.18
   ATP C10H12N5O13P3 + H+ + Nicotinate D-ribonucleotide => Deamino-NAD+ + Diphosphate  (cytosol)
   Genes: ABAYE0916 or ABAYE0916

7. Nicotinate-mononucleotide adenylyltransferase (NADS2), EC 6.3.5.1
   ATP C10H12N5O13P3 + Deamino-NAD+ + L-Glutamine + H2O => AMP C10H12N5O7P + L-Glutamate + H+ + NAD+ + Diphosphate  (cytosol)
   Genes: ABAYE2955

8. Deamino-NAD+ nucleotidohydrolase (DNADDP), EC 3.6.1.22, 3.6.1.9
   Deamino-NAD+ + H2O <=> AMP C10H12N5O7P + 2 H+ + Nicotinate D-ribonucleotide  (cytosol)
   Genes: ABAYE2666

9. L-aspartate oxidase (ASPO2), EC 1.4.1.21
   L-Aspartate + NAD+ <=> 2 H+ + Iminoaspartate + NADH  (cytosol)
   Genes: ABAYE2838

10. L-aspartate oxidase (ASPO2y), EC 1.4.1.21
   L-Aspartate + NADP+ <=> 2 H+ + Iminoaspartate + NADPH  (cytosol)
   Genes: ABAYE2838

11. L-aspartate oxidase (ASPO6), EC 1.4.3.16
   L-Aspartate + O2 => Hydrogen peroxide + H+ + Iminoaspartate  (cytosol)
   Genes: ABAYE0935

12. Nicotinamidase (NNAM), EC 3.5.1.19
   H2O + Nicotinamide => Nicotinate + Ammonium  (cytosol)
   Genes: ABAYE0059

13. NAD kinase (NADK), EC 2.7.1.23
   ATP C10H12N5O13P3 + NAD+ => ADP C10H12N5O10P2 + H+ + NADP+  (cytosol)
   Genes: ABAYE1199

14. NAD(P) transhydrogenase (THD2), EC 1.6.1.1
   2 H+ [extracellular space] + NADH [cytosol] + NADP+ [cytosol] => 2 H+ [cytosol] + NAD+ [cytosol] + NADPH [cytosol]
   Genes: ABAYE1147

15. NAD diphosphatase (NADDP), EC 3.6.1.22, 3.6.1.9
   H2O + NAD+ => AMP C10H12N5O7P + 2 H+ + NMN C11H14N2O8P  (cytosol)
   Genes: ABAYE2666

16. Nicotinamide ribonucleotide phosphohydrolase (NMNHYD), EC 3.1.3.-, 3.1.3.5
   H2O + NMN C11H14N2O8P => Phosphate + N Ribosylnicotinamide C11H15N2O5  (cytosol)
   Genes: ABAYE1047 or ABAYE1886

17. Nicotinamide-nucleotide adenylyltransferase (NMNAT), EC 2.7.7.1, 2.7.7.18
   ATP C10H12N5O13P3 + H+ + NMN C11H14N2O8P => NAD+ + Diphosphate  (cytosol)
   Genes: ABAYE0916 or ABAYE0916

18. THD1
   NADH + NADP+ => H+ + NAD+ + NADPH  (cytosol)
   Genes: ABAYE3191 and ABAYE3192 and ABAYE3193 Closed in the default model.

Genes: ABAYE0935, ABAYE3104, ABAYE3823, ABAYE1047, ABAYE1886, ABAYE0102, ABAYE0916, ABAYE2955, ABAYE0059, ABAYE1199, ABAYE1147, ABAYE2838, ABAYE2666, ABAYE3191, ABAYE3192, ABAYE3193